A KEGG organism pathway
Organism: Streptococcus sp. KHUD_013
Projected from a reference pathway through KEGG orthologs, so not all of it need apply to this organism.
Only part of this genome's gene assignments is listed here.

## Reactions
* Enzyme N6-(dihydrolipoyl)lysine <=> Enzyme N6-(lipoyl)lysine. Enzyme N6-(dihydrolipoyl)lysine + NAD+ <=> Enzyme N6-(lipoyl)lysine + NADH + H+ (R07618, EC 1.8.1.4). Catalysed by dihydrolipoyl dehydrogenase: lpdA (ACOXXR_04895).
* Dihydrolipoylprotein <=> Lipoylprotein. Dihydrolipoylprotein + NAD+ <=> Lipoylprotein + NADH + H+ (R03815, EC 1.8.1.4). Catalysed by dihydrolipoyl dehydrogenase: lpdA.

This pathway is Lipoic acid metabolism - Streptococcus sp. KHUD_013.
KEGG pathway stkk00785
Class: Metabolism > Metabolism of cofactors and vitamins
